A KEGG organism pathway
Organism: Burkholderia mallei FMH 23344 (Prokaryotes > Bacteria > Betaproteobacteria > Burkholderia)
Derived from the reference map by orthology, which does not show that the pathway is active here.

## Reaction sequence 1
1. 3-Phospho-D-glycerate => 3-Phosphonooxypyruvate. 3-Phospho-D-glycerate + NAD+ <=> 3-Phosphonooxypyruvate + NADH + H+ (R01513, EC 1.1.1.95). Catalysed by D-3-phosphoglycerate dehydrogenase / 2-oxoglutarate reductase: DM51_3115.
2. 3-Phosphonooxypyruvate => O-Phospho-L-serine. O-Phospho-L-serine + 2-Oxoglutarate <=> 3-Phosphonooxypyruvate + L-Glutamate (R04173, EC 2.6.1.52). Catalysed by phosphoserine aminotransferase: serC (DM51_227), DM51_1321.
3. O-Phospho-L-serine => L-Serine. O-Phospho-L-serine + H2O <=> L-Serine + Orthophosphate (R00582, EC 3.1.3.3). Catalysed by phosphoserine phosphatase: serB (DM51_1033).

## Reaction sequence 2 (genes listed for only part of it)
1. Formaldehyde => Glycerone. Reaction R01440. No gene is listed for this step.
2. Glycerone => Glycerone phosphate. ATP + Glycerone <=> ADP + Glycerone phosphate (R01011, EC 2.7.1.29). Catalysed by triose/dihydroxyacetone kinase / FAD-AMP lyase (cyclizing): DM51_754.
3. Glycerone phosphate <=> D-Fructose 1,6-bisphosphate. D-Fructose 1,6-bisphosphate <=> Glycerone phosphate + D-Glyceraldehyde 3-phosphate (R01068, EC 4.1.2.13). Catalysed by fructose-bisphosphate aldolase, class II: fba (DM51_93).
4. D-Fructose 1,6-bisphosphate => D-Fructose 6-phosphate. D-Fructose 1,6-bisphosphate + H2O <=> D-Fructose 6-phosphate + Orthophosphate (R00762, EC 3.1.3.11). Catalysed by fructose-1,6-bisphosphatase I: DM51_259.

## Further reactions
* Glycine => L-Serine. 5,10-Methylenetetrahydrofolate + Glycine + H2O <=> Tetrahydrofolate + L-Serine (R00945, EC 2.1.2.1). Catalysed by glycine hydroxymethyltransferase: DM51_1733, glyA2 (DM51_4196).
* 2-Phospho-D-glycerate <=> Phosphoenolpyruvate. 2-Phospho-D-glycerate <=> Phosphoenolpyruvate + H2O (R00658, EC 4.2.1.11). Catalysed by enolase 1/2/3: eno (DM51_1376).
* Phosphoenolpyruvate => Oxaloacetate. Orthophosphate + Oxaloacetate <=> H2O + Phosphoenolpyruvate + CO2 (R00345, EC 4.1.1.31). Catalysed by phosphoenolpyruvate carboxylase: DM51_499.
* Oxaloacetate => (S)-Malate. (S)-Malate + NAD+ <=> Oxaloacetate + NADH + H+ (R00342, EC 1.1.1.37). Catalysed by malate dehydrogenase: mdh (DM51_3445).
* Acetate <=> Acetyl phosphate. ATP + Acetate <=> ADP + Acetyl phosphate (R00315, EC 2.7.2.1). Catalysed by acetate kinase: ackA (DM51_3881).
* Acetyl phosphate <=> Acetyl-CoA. Acetyl-CoA + Orthophosphate <=> CoA + Acetyl phosphate (R00230, EC 2.3.1.8). Catalysed by phosphate acetyltransferase: DM51_3882.
* Acetate <=> Acetyl-CoA. ATP + Acetate + CoA <=> AMP + Diphosphate + Acetyl-CoA (R00235, EC 6.2.1.1). Catalysed by acetyl-CoA synthetase: DM51_571, acs (DM51_3486).
* (2R)-3-Sulfolactate => 3-Sulfopyruvate. (2R)-3-Sulfolactate + NAD+ <=> 3-Sulfopyruvate + NADH + H+ (R07136, EC 1.1.1.37). Catalysed by malate dehydrogenase: mdh.
* D-Fructose 6-phosphate => D-Fructose 1,6-bisphosphate. ATP + D-Fructose 6-phosphate <=> ADP + D-Fructose 1,6-bisphosphate (R00756, EC 2.7.1.11). Catalysed by 6-phosphofructokinase 2: DM51_3880.
* L-Serine => 5,10-Methylenetetrahydromethanopterin. L-Serine + 5,6,7,8-Tetrahydromethanopterin <=> 5,10-Methylenetetrahydromethanopterin + Glycine + H2O (R09099, EC 2.1.2.1). Catalysed by glycine hydroxymethyltransferase: DM51_1733, glyA2.
* 2-Phospho-D-glycerate <=> 3-Phospho-D-glycerate (R01518, EC 5.4.2.11). Catalysed by 2,3-bisphosphoglycerate-dependent phosphoglycerate mutase: gpmA (DM51_2802); 2,3-bisphosphoglycerate-dependent phosphoglycerate mutase: DM51_1991.
* Formate => CO2. Formate + NAD+ <=> H+ + CO2 + NADH (R00519, EC 1.17.1.9). Catalysed by formate dehydrogenase major subunit: DM51_242, DM51_3380; formate dehydrogenase iron-sulfur subunit: DM51_241, fdxH (DM51_3377); formate dehydrogenase subunit delta: DM51_243; formate dehydrogenase subunit gamma: DM51_240, DM51_3376.
* Pyruvate => Phosphoenolpyruvate. ATP + Pyruvate + H2O <=> AMP + Phosphoenolpyruvate + Orthophosphate (R00199, EC 2.7.9.2). Catalysed by pyruvate, water dikinase: ppsA (DM51_1236).
* Formaldehyde => Formate. Formaldehyde + NAD+ + H2O <=> Formate + NADH + H+ (R00604, EC 1.2.1.46). Catalysed by glutathione-independent formaldehyde dehydrogenase: fdhA (DM51_4194).
* S-(Hydroxymethyl)glutathione => S-Formylglutathione. S-(Hydroxymethyl)glutathione + NAD+ <=> S-Formylglutathione + NADH + H+ (R06983, EC 1.1.1.284). Catalysed by S-(hydroxymethyl)glutathione dehydrogenase / alcohol dehydrogenase: DM51_119.
* S-Formylglutathione => Formate. S-Formylglutathione + H2O <=> Formate + Glutathione (R00527, EC 3.1.2.12). Catalysed by S-formylglutathione hydrolase: fghA (DM51_120).

The pathway described above: Methane metabolism - Burkholderia mallei FMH 23344
KEGG pathway bmaf00680
Class: Metabolism > Energy metabolism

## Modules complete in this genome
* Serine biosynthesis, glycerate-3P => serine (M00020)
